784.27 (emmamglass/PATHGENN): Nicotinate and nicotinamide metabolism
Organism: Orientia tsutsugamushi
7 reactions and 4 genes.
The model file names no subsystems; reactions are grouped by the subsystem or pathway that their identifiers have in BiGG, VMH, KEGG or MetaCyc, so a group may be only a fragment of its pathway.
Gene identifiers with a prefix, such as saga:M5M_19155, appear to be sequence matches in KEGG and can belong to other species.

1. Quinolinate Synthase (rxn20661_c), EC 2.5.1.72
   Glycerone-phosphate + Iminoaspartate -> Quinolinate + 2 H2O + Phosphate + H+  (cytosol)
   Genes: saga:M5M_19155

2. Nicotinamide-D-ribonucleotide amidohydrolase (rxn01669_c), EC 3.5.1.42
   Nicotinamide ribonucleotide + H2O <-> Nicotinate ribonucleotide + NH3  (cytosol)
   Genes: ott:OTT_1075

3. Nicotinate D-ribonucleotide phosphohydrolase (rxn02400_c), EC 3.1.3.5
   H2O + Nicotinate ribonucleotide -> Nicotinate D-ribonucleoside + Phosphate  (cytosol)
   Genes: hip:CGSHiEE_04680

4. Nicotinamide ribonucleotide phosphohydrolase (rxn30860_c), EC 3.1.3.5
   H2O + Nicotinamide ribonucleotide <-> N-Ribosylnicotinamide + Phosphate  (cytosol)
   Genes: hip:CGSHiEE_04680

5. N-Ribosylnicotinamide ribohydrolase (rxn00942_c), EC 3.2.2.1
   N-Ribosylnicotinamide + H2O <-> D-Ribose + H+ + Nicotinamide  (cytosol)

6. Rxnbwi-19.X (rxn38696_c), EC 2.7.1.23
   ATP + NAD <-> NADP + ADP + H+  (cytosol)
   Genes: ott:OTT_0743

7. ATP:nicotinamide-nucleotide adenylyltransferase (rxn00105_c), EC 2.7.7.1, 2.7.7.18
   ATP + Nicotinamide ribonucleotide <-> NAD + PPi  (cytosol)

Genes: saga:M5M_19155, ott:OTT_1075, hip:CGSHiEE_04680, ott:OTT_0743